One subsystem of 2702.329 (emmamglass/Gardnerella_Pangenome), a genome-scale metabolic model of Gardnerella vaginalis: 3 reactions and 3 genes.
The model file names no subsystems; reactions are grouped by the subsystem or pathway that their identifiers have in BiGG, VMH, KEGG or MetaCyc, so a group may be only a fragment of its pathway.
Gene identifiers with a prefix, such as sff:FOB90_08355, appear to be sequence matches in KEGG and can belong to other species.

reaction | equation | compartment | EC | gene rule | PMID
Acetyl-CoA:aralkylamine N-acetyltransferase | Serotonin + Acetyl-CoA → N-Acetylserotonin + CoA + H+ | cytosol | 2.3.1.87 | sff:FOB90_08355 | -
L-Tryptophan:oxygen 2-oxidoreductase(decarboxylating) | O2 + L-Tryptophan → Indole-3-acetamide + H2O + CO2 | cytosol | 1.13.12.3 | - | -
Indole Acetamide Hydrolase | Indole-3-acetamide + H2O → Indoleacetate + NH3 | cytosol | 3.5.1.4 | lagg:B0E33_10030 or vei:Veis_0353 | -

Subsystem: Tryptophan metabolism